anaerobic energy metabolism (invertebrates, cytosol) in Pseudomonas mandelii
Subsystem of Pseudomonas_mandelii (AuReMe/HoloInteract), a genome-scale metabolic model of Pseudomonas mandelii. It holds 5 reactions and 5 genes.

1. phosphoenolpyruvate carboxykinase (4.1.1.32-RXN)
   oxaloacetate + GTP <-> CO2 + phosphoenolpyruvate + GDP  (cytosol)
   Genes: K3369_RS02120

2. pyruvate kinase (PEPDEPHOS-RXN)
   H+ + phosphoenolpyruvate + ADP -> pyruvate + ATP  (cytosol)
   Genes: (K3369_RS22980) or (K3369_RS24750)

3. alanine transaminase (ALANINE-AMINOTRANSFERASE-RXN)
   2-oxoglutarate + L-alanine <-> L-glutamate + pyruvate  (cytosol)
   Genes: K3369_RS24185

4. phosphoenolpyruvate carboxykinase (RXN-12481)
   oxaloacetate + ITP <-> CO2 + phosphoenolpyruvate + IDP  (cytosol)
   Genes: K3369_RS02120

5. alanine racemase (ALARACECAT-RXN)
   L-alanine <-> D-alanine  (cytosol)
   Genes: K3369_RS00030